Lactobacillus plantarum strain LP3 (Tjmoutinho/Lactobacillus): Pentose phosphate pathway
Organism: Lactiplantibacillus plantarum
13 reactions and 20 genes.
The model file names no subsystems; reactions are grouped by the subsystem or pathway that their identifiers have in BiGG, VMH, KEGG or MetaCyc, so a group may be only a fragment of its pathway.

reaction | equation | compartment | EC | gene rule | PMID
rxn00772_c: ATP:D-ribose 5-phosphotransferase | ATP + D-Ribose ⇌ ADP + H+ + ribose-5-phosphate | cytosol | 2.7.1.15 | 1590_._548_._peg_._1988 or 1590_._548_._peg_._3148 | -
rxn00770_c: ATP:D-ribose-5-phosphate diphosphotransferase | ATP + ribose-5-phosphate ⇌ AMP + H+ + PRPP | cytosol | 2.7.6.1 | 1590_._548_._peg_._1913 or 1590_._548_._peg_._432 | -
rxn01200_c: Sedoheptulose-7-phosphate:D-glyceraldehyde-3-phosphate glycolaldehyde transferase | Glyceraldehyde3-phosphate + Sedoheptulose7-phosphate ⇌ ribose-5-phosphate + D-Xylulose5-phosphate | cytosol | 2.2.1.1 | 1590_._548_._peg_._3043 or 1590_._548_._peg_._917 | -
rxn00778_c: D-Ribose 1,5-phosphomutase | Ribose 1-phosphate ⇌ ribose-5-phosphate | cytosol | 5.4.2.2, 5.4.2.7 | 1590_._548_._peg_._29 or 1590_._548_._peg_._61 | -
rxn01116_c: D-Ribulose-5-phosphate 3-epimerase | D-Ribulose5-phosphate ⇌ D-Xylulose5-phosphate | cytosol | 5.1.3.1 | 1590_._548_._peg_._1400 or 1590_._548_._peg_._3045 | -
rxn01187_c: D-Xylulose 5-phosphate D-glyceraldehyde-3-phosphate-lyase (adding phosphate; acetyl-phosphate-forming) | Phosphate + D-Xylulose5-phosphate → H2O + Glyceraldehyde3-phosphate + Acetylphosphate | cytosol | 4.1.2.22, 4.1.2.9 | 1590_._548_._peg_._2311 or 1590_._548_._peg_._3056 | -
rxn01333_c: sedoheptulose-7-phosphate:D-glyceraldehyde-3-phosphate glyceronetransferase | Glyceraldehyde3-phosphate + Sedoheptulose7-phosphate ⇌ D-fructose-6-phosphate + D-Erythrose4-phosphate | cytosol | 2.2.1.2 | 1590_._548_._peg_._3044 or 1590_._548_._peg_._3107 | -
rxn01123_c: ATP:2-dehydro-3-deoxy-D-gluconate 6-phosphotransferase | ATP + 2-keto-3-deoxygluconate ⇌ ADP + H+ + 2-Keto-3-deoxy-6-phosphogluconate | cytosol | 2.7.1.178, 2.7.1.45 | 1590_._548_._peg_._100 | -
rxn01987_c: Deoxyribokinase | ADP + H+ + deoxyribose-5-phosphate ⇌ ATP + Thyminose | cytosol | 2.7.1.15 | 1590_._548_._peg_._1988 or 1590_._548_._peg_._3148 | -
rxn01275_c: ATP:D-Gluconate 6-phosphotransferase | ATP + GLCN ⇌ ADP + H+ + 6-Phospho-D-gluconate | cytosol | 2.7.1.12 | 1590_._548_._peg_._1084 or 1590_._548_._peg_._1084 | -
rxn01115_c: 6-Phospho-D-gluconate:NADP+ 2-oxidoreductase (decarboxylating) | NADP + 6-Phospho-D-gluconate → NADPH + CO2 + D-Ribulose5-phosphate | cytosol | 1.1.1.351, 1.1.1.44 | 1590_._548_._peg_._1085 or 1590_._548_._peg_._1328 | -
rxn01975_c: beta-D-Glucose-6-phosphate:NADP+ 1-oxoreductase | NADP + beta-D-Glucose 6-phosphate ⇌ NADPH + H+ + 6-phospho-D-glucono-1-5-lactone | cytosol | 1.1.1.49 | 1590_._548_._peg_._2330 | -
rxn01476_c: 6-Phospho-D-glucono-1,5-lactone lactonohydrolase | H2O + 6-phospho-D-glucono-1-5-lactone → H+ + 6-Phospho-D-gluconate | cytosol | 3.1.1.31 | 1590_._548_._peg_._1957 | -

Genes: 1590_._548_._peg_._1988, 1590_._548_._peg_._3148, 1590_._548_._peg_._100, 1590_._548_._peg_._1400, 1590_._548_._peg_._3045, 1590_._548_._peg_._1957, 1590_._548_._peg_._3044, 1590_._548_._peg_._3107, 1590_._548_._peg_._1913, 1590_._548_._peg_._432, 1590_._548_._peg_._1085, 1590_._548_._peg_._1328, 1590_._548_._peg_._2311, 1590_._548_._peg_._3056, 1590_._548_._peg_._3043, 1590_._548_._peg_._917, 1590_._548_._peg_._1084, 1590_._548_._peg_._2330, 1590_._548_._peg_._29, 1590_._548_._peg_._61